A KEGG organism pathway
Organism: Mannheimia haemolytica USDA-ARS-USMARC-185 (Prokaryotes > Bacteria > other Gammaproteobacteria > Mannheimia)
The steps and any description are KEGG's general ones. This genome's genes are matched to them by orthology.
Only part of this genome's gene assignments is listed here.

Reaction sequence 1
1) L-Glutamate => L-Glutamyl-tRNA(Glu). tRNA(Glu) + L-Glutamate + ATP <=> L-Glutamyl-tRNA(Glu) + Diphosphate + AMP (R05578, EC 6.1.1.17). Catalysed by glutamyl-tRNA synthetase: D648_21270.
2) L-Glutamyl-tRNA(Glu) => (S)-4-Amino-5-oxopentanoate. L-Glutamyl-tRNA(Glu) + NADPH + H+ <=> (S)-4-Amino-5-oxopentanoate + tRNA(Glu) + NADP+ (R04109, EC 1.2.1.70). Catalysed by glutamyl-tRNA reductase: D648_8540.
3) (S)-4-Amino-5-oxopentanoate => 5-Aminolevulinate. 5-Aminolevulinate <=> (S)-4-Amino-5-oxopentanoate (R02272, EC 5.4.3.8). Catalysed by glutamate-1-semialdehyde 2,1-aminomutase: hemL (D648_23710).
4) 5-Aminolevulinate => Porphobilinogen. 2 5-Aminolevulinate <=> Porphobilinogen + 2 H2O (R00036, EC 4.2.1.24). Catalysed by porphobilinogen synthase: D648_22300.
5) Porphobilinogen => Hydroxymethylbilane. 4 Porphobilinogen + H2O <=> Hydroxymethylbilane + 4 Ammonia (R00084, EC 2.5.1.61). Catalysed by hydroxymethylbilane synthase: D648_17610.
6) Hydroxymethylbilane => Uroporphyrinogen III. Hydroxymethylbilane <=> Uroporphyrinogen III + H2O (R03165, EC 4.2.1.75). Catalysed by uroporphyrinogen-III synthase: D648_17600.
7) Uroporphyrinogen III => Coproporphyrinogen III. Uroporphyrinogen III <=> Coproporphyrinogen III + 4 CO2 (R03197, EC 4.1.1.37). Catalysed by uroporphyrinogen decarboxylase: D648_20960.
8) Coproporphyrinogen III => Protoporphyrinogen IX. Coproporphyrinogen III + 2 S-Adenosyl-L-methionine <=> Protoporphyrinogen IX + 2 CO2 + 2 L-Methionine + 2 5'-Deoxyadenosine (R06895, EC 1.3.98.3). Catalysed by oxygen-independent coproporphyrinogen III oxidase: hemN (D648_15930).
9) Protoporphyrinogen IX => Protoporphyrin. Protoporphyrinogen IX + 3 Quinone <=> Protoporphyrin + 3 Hydroquinone (R09489, EC 1.3.5.3). Catalysed by menaquinone-dependent protoporphyrinogen oxidase: D648_24830.
10) Protoporphyrin => Heme. Protoporphyrin + Fe2+ <=> Heme + 2 H+ (R00310, EC 4.98.1.1). Catalysed by protoporphyrin/coproporphyrin ferrochelatase: D648_4240.

Further reactions
  Uroporphyrinogen III => Precorrin 2. 2 S-Adenosyl-L-methionine + Uroporphyrinogen III <=> 2 S-Adenosyl-L-homocysteine + Precorrin 2 (R03194, EC 2.1.1.107). Catalysed by uroporphyrin-III C-methyltransferase: D648_17590.
  Coproporphyrin III => Fe-coproporphyrin III. Fe-coproporphyrin III + 2 H+ <=> Coproporphyrin III + Fe2+ (R11329, EC 4.99.1.9). Catalysed by protoporphyrin/coproporphyrin ferrochelatase: D648_4240.
  Uroporphyrinogen I => Coproporphyrinogen I. Uroporphyrinogen I <=> Coproporphyrinogen I + 4 CO2 (R04972, EC 4.1.1.37). Catalysed by uroporphyrinogen decarboxylase: D648_20960.
  Heme => Biliverdin-IX-delta + Fe2+. Heme + 3 Reduced acceptor + 3 Oxygen <=> Biliverdin-IX-delta + CO + Fe2+ + 3 Acceptor + 3 H2O (R11816, EC 1.14.99.58). Catalysed by heme oxygenase (biliverdin-IX-beta and delta-forming): hutZ (D648_5290).
  Heme => Biliverdin-IX-beta + Fe2+. Heme + 3 Reduced acceptor + 3 Oxygen <=> Biliverdin-IX-beta + CO + Fe2+ + 3 Acceptor + 3 H2O (R11817, EC 1.14.99.58). Catalysed by heme oxygenase (biliverdin-IX-beta and delta-forming): hutZ.

Name of this pathway: Porphyrin metabolism - Mannheimia haemolytica USDA-ARS-USMARC-185
KEGG pathway mht00860
Class: Metabolism > Metabolism of cofactors and vitamins

Modules complete in this genome
  Heme biosynthesis, plants and bacteria, glutamate => heme (M00121)
